Vancomycin resistance - Salmonella enterica subsp. enterica serovar Heidelberg SL476
KEGG pathway seh01502
Organism: Salmonella enterica subsp. enterica serovar Heidelberg SL476 (Prokaryotes > Bacteria > Enterobacteria > Salmonella)
Derived from the reference map by orthology, which does not show that the pathway is active here.
Class: Human Diseases > Drug resistance: antimicrobial

Vancomycin (VCM) is a glycopeptide antibiotic agent that inhibits the synthesis of peptidolgycan in the production of bacterial cell walls. It is active in most Gram-positive bacteria and acts by binding to the D-Ala-D-Ala C-terminus of pentapeptide, thus blocking the addition of subunits to the peptidoglycan backbone. The resistance to VCM was first described among enterococci in the late 1980s in Europe. Subsequently, vancomycin-resistant enteococci (VRE) have been observed in many countries. The genes encoding resistance are carried on plasmids that can tranfer themselves from cell to cell and on tranponsons that can jump from plamids to the chromosome. Up to now, at least six resistance operon types are characterized, namely VanA, VanB, VanC, VanD, VanE and VanG. The VanA and VanB operons are detected on plasmids or in the chromosome, whereas the rest are found in the chromosome. In addition, Streptomyces, which is non-pathogenic, non-glycopeptide-producing actinomycete, also shows high-level resistance to VCM. In Streptomyces, novel genes (vanK and vanJ) are characterized with no counterparts found in the resistance clusters of pathogenic bacteria. The expression of vancomycin resistance pathway is induced by the VanS-VanR two component system, and D-Ala-D-Lac or D-Ala-D-Ser dipsipeptides are formed in place of D-Ala-D-Ala dipeptide. Thus, VCM cannot bind to pentadepsipeptide[D-Lac] or pentadepsipeptide[D-Ser]. The D-Ala-D-Lac variation shows high levels of resistance to VCM, especially in VanA type, wheras the D-Ala-D-Ser variation shows low levels of resistance. The modified pepidoglycan can interact with cross-linking enzymes (PBPs), thus cell wall is successfully formed.

## Genes
- SeHA_C1779: D-alanyl-D-alanine dipeptidase [K08641; EC 3.4.13.22]
- SeHA_C0476: D-alanine--D-alanine ligase [K01921; EC 6.3.2.4]
- ddlB (SeHA_C0142): D-alanine--D-alanine ligase B [K01921; EC 6.3.2.4]
- alr (SeHA_C2000): alanine racemase [K01775; EC 5.1.1.1]
- alr (SeHA_C4589): alanine racemase [K01775; EC 5.1.1.1]
- murF (SeHA_C0136): UDP-N-acetylmuramoyl-tripeptide--D-alanyl-D-alanine ligase [K01929; EC 6.3.2.10]
- mraY (SeHA_C0137): phospho-N-acetylmuramoyl-pentapeptide-transferase [K01000; EC 2.7.8.13]
- murG (SeHA_C0140): undecaprenyldiphospho-muramoylpentapeptide beta-N-acetylglucosaminyltransferase [K02563; EC 2.4.1.227]
